Fatty acid biosynthesis in an organism or community that the file does not name
Subsystem of TBepi3207_SEED_model (joshamilton/Hamilton_acI_2017), a genome-scale metabolic model of an organism or community that the file does not name. It holds 25 reactions and 9 genes.
The model file names no subsystems; reactions are grouped by the subsystem or pathway that their identifiers have in BiGG, VMH, KEGG or MetaCyc, so a group may be only a fragment of its pathway.

- H+ + NADH + (2E)-Hexadecenoyl-[acp] -> hexadecanoyl-acp + NAD in the cytosol_0. Hexadecanoyl-[acyl-carrier protein]:malonyl-CoA (EC 1.3.1.9), encoded by TBepi3207_CDS_1460.
- hexadecanoyl-acp + CoA <-> Palmitoyl-CoA + ACP in the cytosol_0. hexadecanoyl-ACP:[acyl-carrier-protein] transferase (EC 2.3.1.2), encoded by TBepi3207_CDS_2359.
- ACP + Malonyl-CoA <-> Malonyl-acyl-carrierprotein- + CoA in the cytosol_0. malonyl-ACP:[acyl-carrier-protein] transferase (EC 2.3.1.39), encoded by TBepi3207_CDS_2359.
- Butyryl-ACP + H+ + Malonyl-acyl-carrierprotein- -> ACP + CO2 + 3-Oxohexanoyl-[acp] in the cytosol_0. butyryl-[acyl-carrier protein]:malonyl-[acyl-carrier-protein] (EC 2.3.1.86), encoded by TBepi3207_CDS_2358 and TBepi3207_CDS_2356.
- NADP + D-3-Hydroxyhexanoyl-[acp] <-> H+ + 3-Oxohexanoyl-[acp] + NADPH in the cytosol_0. (3R)-3-Hydroxyhexanoyl-[acyl-carrier-protein]:NADP+ oxidoreductase (EC 2.3.1.86), encoded by TBepi3207_CDS_2078 or TBepi3207_CDS_1461 or TBepi3207_CDS_2568 or TBepi3207_CDS_2445.
- ACP + Acetyl-CoA <-> CoA + Acetyl-ACP in the cytosol_0. acetyl-CoA:[acyl-carrier-protein] S-acetyltransferase (EC 2.3.1.86), encoded by TBepi3207_CDS_2358 and TBepi3207_CDS_2356.
- H+ + Malonyl-acyl-carrierprotein- + Acetyl-ACP -> ACP + CO2 + Acetoacetyl-ACP in the cytosol_0. Acyl-[acyl-carrier-protein]:malonyl-[acyl-carrier-protein] (EC 2.3.1.86), encoded by TBepi3207_CDS_2358 and TBepi3207_CDS_2356.
- NADP + (R)-3-Hydroxybutanoyl-[acyl-carrier protein] <-> H+ + Acetoacetyl-ACP + NADPH in the cytosol_0. (3R)-3-Hydroxybutanoyl-[acyl-carrier protein]:NADP+ oxidoreductase (EC 2.3.1.86), encoded by TBepi3207_CDS_2078 or TBepi3207_CDS_1461 or TBepi3207_CDS_2568 or TBepi3207_CDS_2445.
- H+ + Hexanoyl-ACP + Malonyl-acyl-carrierprotein- -> ACP + CO2 + 3-oxooctanoyl-acp in the cytosol_0. hexanoyl-[acyl-carrier protein]:malonyl-[acyl-carrier-protein] (EC 2.3.1.86), encoded by TBepi3207_CDS_2358 and TBepi3207_CDS_2356.
- (R)-3-Hydroxyoctanoyl-[acyl-carrier protein] + NADP <-> H+ + 3-oxooctanoyl-acp + NADPH in the cytosol_0. (3R)-3-Hydroxyoctanoyl-[acyl-carrier-protein]:NADP+ oxidoreductase (EC 2.3.1.86), encoded by TBepi3207_CDS_2078 or TBepi3207_CDS_1461 or TBepi3207_CDS_2568 or TBepi3207_CDS_2445.
- H+ + Malonyl-acyl-carrierprotein- + Dodecanoyl-ACP -> ACP + CO2 + 3-oxotetradecanoyl-acp in the cytosol_0. dodecanoyl-[acyl-carrier-protein]:malonyl-[acyl-carrier-protein] (EC 2.3.1.86), encoded by TBepi3207_CDS_2358 and TBepi3207_CDS_2356.
- HMA + NADP <-> H+ + 3-oxotetradecanoyl-acp + NADPH in the cytosol_0. (3R)-3-Hydroxytetradecanoyl-[acyl-carrier-protein]:NADP+ (EC 2.3.1.86), encoded by TBepi3207_CDS_2078 or TBepi3207_CDS_1461 or TBepi3207_CDS_2568 or TBepi3207_CDS_2445.
- Decanoyl-ACP + H+ + Malonyl-acyl-carrierprotein- -> 3-oxododecanoyl-acp + ACP + CO2 in the cytosol_0. Decanoyl-[acyl-carrier protein]:malonyl-[acyl-carrier-protein] (EC 2.3.1.86), encoded by TBepi3207_CDS_2358 and TBepi3207_CDS_2356.
- NADP + D-3-Hydroxydodecanoyl-[acp] <-> 3-oxododecanoyl-acp + H+ + NADPH in the cytosol_0. (3R)-3-Hydroxydodecanoyl-[acyl-carrier-protein]:NADP+ oxidoreductase (EC 2.3.1.86), encoded by TBepi3207_CDS_2078 or TBepi3207_CDS_1461 or TBepi3207_CDS_2568 or TBepi3207_CDS_2445.
- H+ + Malonyl-acyl-carrierprotein- + Myristoyl-ACP -> ACP + 3-oxohexadecanoyl-acp + CO2 in the cytosol_0. Tetradecanoyl-[acyl-carrier protein]:malonyl-[acyl-carrier-protein] (EC 2.3.1.86), encoded by TBepi3207_CDS_2358 and TBepi3207_CDS_2356.
- R-3-hydroxypalmitoyl-acyl-carrierprotein- + NADP <-> 3-oxohexadecanoyl-acp + H+ + NADPH in the cytosol_0. (3R)-3-Hydroxypalmitoyl-[acyl-carrier-protein]:NADP+ oxidoreductase (EC 2.3.1.86), encoded by TBepi3207_CDS_2078 or TBepi3207_CDS_1461 or TBepi3207_CDS_2568 or TBepi3207_CDS_2445.
- H+ + Malonyl-acyl-carrierprotein- + Octanoyl-ACP -> ACP + CO2 + 3-oxodecanoyl-acp in the cytosol_0. Octanoyl-[acyl-carrier protein]:malonyl-[acyl-carrier-protein] (EC 2.3.1.86), encoded by TBepi3207_CDS_2358 and TBepi3207_CDS_2356.
- (R)-3-Hydroxydecanoyl-[acyl-carrier protein] + NADP <-> H+ + 3-oxodecanoyl-acp + NADPH in the cytosol_0. (3R)-3-Hydroxydecanoyl-[acyl-carrier-protein]:NADP+ oxidoreductase (EC 2.3.1.86), encoded by TBepi3207_CDS_2078 or TBepi3207_CDS_1461 or TBepi3207_CDS_2568 or TBepi3207_CDS_2445.
- H+ + (2E)-Dodecenoyl-[acp] + NADH -> Dodecanoyl-ACP + NAD in the cytosol_0. Dodecanoyl-[acyl-carrier protein]:malonyl-CoA (EC 1.3.1.9), encoded by TBepi3207_CDS_1460.
- H+ + NADH + But-2-enoyl-[acyl-carrier protein] -> Butyryl-ACP + NAD in the cytosol_0. Butyryl-[acyl-carrier protein]:malonyl-CoA (EC 1.3.1.9), encoded by TBepi3207_CDS_1460.
- (2E)-Octenoyl-[acp] + H+ + NADH -> Octanoyl-ACP + NAD in the cytosol_0. Octanoyl-[acyl-carrier protein]:malonyl-CoA (EC 1.3.1.9), encoded by TBepi3207_CDS_1460.
- H+ + (2E)-Tetradecenoyl-[acp] + NADH -> NAD + Myristoyl-ACP in the cytosol_0. Tetradecanoyl-[acyl-carrier protein]:malonyl-CoA (EC 1.3.1.9), encoded by TBepi3207_CDS_1460.
- H+ + NADH + (2E)-Hexenoyl-[acp] -> Hexanoyl-ACP + NAD in the cytosol_0. Hexanoyl-[acyl-carrier protein]:malonyl-CoA (EC 1.3.1.9), encoded by TBepi3207_CDS_1460.
- H+ + ATP + Palmitate + CoA -> Palmitoyl-CoA + AMP + PPi in the cytosol_0. Palmitate:CoA ligase (AMP-forming) (EC 6.2.1.3), encoded by TBepi3207_CDS_1374.
- (2E)-Decenoyl-[acp] + H+ + NADH -> Decanoyl-ACP + NAD in the cytosol_0. Decanoyl-[acyl-carrier protein]:malonyl-CoA (EC 1.3.1.9), encoded by TBepi3207_CDS_1460.

Genes: TBepi3207_CDS_1460, TBepi3207_CDS_2078, TBepi3207_CDS_1461, TBepi3207_CDS_2568, TBepi3207_CDS_2445, TBepi3207_CDS_2358, TBepi3207_CDS_2356, TBepi3207_CDS_2359, TBepi3207_CDS_1374